One subsystem of MGYG000313469.gff (ParkinsonLab/ChickenGIT_modeling), a genome-scale metabolic model of an organism or community that the file does not name: 4 reactions and 1 gene.

reaction | equation | compartment | EC | gene rule | PMID
D-glucuronate aldose-ketose-isomerase | Glucuronate ⇌ D-Fructuronate | cytosol | 5.3.1.12 | MGYG000313469_67_9183_7873 | -
D-glucuronate aldose-ketose-isomerase | beta-D-Glucuronic acid ⇌ D-Fructuronate | cytosol | 5.3.1.12 | MGYG000313469_67_9183_7873 | -
D-Galacturonate aldose-ketose-isomerase | D-Galacturonate ⇌ D-Tagaturonate | cytosol | 5.3.1.12 | MGYG000313469_67_9183_7873 | -
D-Galacturonate aldose-ketose-isomerase | galacturonate ⇌ D-Tagaturonate | cytosol | 5.3.1.12 | MGYG000313469_67_9183_7873 | -

Subsystem: pectin degradation II